Result_M_acetivorans_iMB745 (ankueken/SCC): Pyrimidine metabolism
Organism: Methanosarcina acetivorans C2A
3 reactions and 4 genes.
The model file names no subsystems; reactions are grouped by the subsystem or pathway that their identifiers have in BiGG, VMH, KEGG or MetaCyc, so a group may be only a fragment of its pathway.

1. DCMP deaminase, EC 3.5.4.12
   DCMP + H2O + H+ ⇌ DUMP + Ammonium  (cytosol)
   Genes: MA_RS00715 or MA_RS00720

2. Nucleoside-triphosphatase (UTP), EC 3.1.3.2, 3.6.1.15, 3.6.1.39
   H2O + UTP → H+ + Phosphate + UDP  (cytosol)
   Genes: MA_RS19310

3. 5-Methylcytosine aminohydrolase
   5mcyt + H2O + H+ ⇌ Ammonium + Thymine  (cytosol)
   Genes: MA_RS13305

Genes: MA_RS00715, MA_RS00720, MA_RS19310, MA_RS13305